One subsystem of JX_bin_9_pep (JianfengLiu1/Biohydrogen_GEMs_iMeta), a genome-scale metabolic model of an organism or community that the file does not name: 49 reactions and 3 genes.
The model file names no subsystems; reactions are grouped by the subsystem or pathway that their identifiers have in BiGG, VMH, KEGG or MetaCyc, so a group may be only a fragment of its pathway.

1. 2-acyl-glycerophospho-ethanolamine acyltransferase (n-C12:0)
   2-Acyl-sn-glycero-3-phosphoethanolamine (n-C12:0) + ATP + Dodecanoate (n-C12:0) -> AMP + Phosphatidylethanolamine (didodecanoyl, n-C12:0) + Diphosphate  (cytosol)
   Genes: JX_bin_9_GM000090

2. 2-acyl-glycerophospho-ethanolamine acyltransferase (n-C14:0)
   2-Acyl-sn-glycero-3-phosphoethanolamine (n-C14:0) + ATP + Tetradecanoate (n-C14:0) -> AMP + Phosphatidylethanolamine (ditetradecanoyl, n-C14:0) + Diphosphate  (cytosol)
   Genes: JX_bin_9_GM000090

3. 2-acyl-glycerophospho-ethanolamine acyltransferase (n-C14:1)
   2-Acyl-sn-glycero-3-phosphoethanolamine (n-C14:1) + ATP + Tetradecenoate (n-C14:1) -> AMP + Phosphatidylethanolamine (ditetradec-7-enoyl, n-C14:1) + Diphosphate  (cytosol)
   Genes: JX_bin_9_GM000090

4. 2-acyl-glycerophospho-ethanolamine acyltransferase (n-C16:0), EC 2.3.1.40
   2-Acyl-sn-glycero-3-phosphoethanolamine (n-C16:0) + ATP + Hexadecanoate (n-C16:0) -> AMP + Phosphatidylethanolamine (dihexadecanoyl, n-C16:0) + Diphosphate  (cytosol)
   Genes: JX_bin_9_GM000090

5. 2-acyl-glycerophospho-ethanolamine acyltransferase (n-C16:1)
   2-Acyl-sn-glycero-3-phosphoethanolamine (n-C16:1) + ATP + Hexadecenoate (n-C16:1) -> AMP + Phosphatidylethanolamine (dihexadec-9enoyl, n-C16:1) + Diphosphate  (cytosol)
   Genes: JX_bin_9_GM000090

6. 2-acyl-glycerophospho-ethanolamine acyltransferase (n-C18:0), EC 2.3.1.40
   2-Acyl-sn-glycero-3-phosphoethanolamine (n-C18:0) + ATP + Octadecanoate (n-C18:0) -> AMP + Phosphatidylethanolamine (dioctadecanoyl, n-C18:0) + Diphosphate  (cytosol)
   Genes: JX_bin_9_GM000090

7. 2-acyl-glycerophospho-ethanolamine acyltransferase (n-C18:1)
   2-Acyl-sn-glycero-3-phosphoethanolamine (n-C18:1) + ATP + Octadecenoate (n-C18:1) -> AMP + Phosphatidylethanolamine (dioctadec-11-enoyl, n-C18:1) + Diphosphate  (cytosol)
   Genes: JX_bin_9_GM000090

8. 2-acyl-glycerophospho-glycerol acyltransferase (n-C12:0)
   2-Acyl-sn-glycero-3-phosphoglycerol (n-C12:0) + ATP + Dodecanoate (n-C12:0) -> AMP + Phosphatidylglycerol (didodecanoyl, n-C12:0) + Diphosphate  (cytosol)
   Genes: JX_bin_9_GM000090

9. 2-acyl-glycerophospho-glycerol acyltransferase (n-C14:0)
   2-Acyl-sn-glycero-3-phosphoglycerol (n-C14:0) + ATP + Tetradecanoate (n-C14:0) -> AMP + Phosphatidylglycerol (ditetradecanoyl, n-C14:0) + Diphosphate  (cytosol)
   Genes: JX_bin_9_GM000090

10. 2-acyl-glycerophospho-glycerol acyltransferase (n-C14:1)
   2-Acyl-sn-glycero-3-phosphoglycerol (n-C14:1) + ATP + Tetradecenoate (n-C14:1) -> AMP + Phosphatidylglycerol (ditetradec-7-enoyl, n-C14:1) + Diphosphate  (cytosol)
   Genes: JX_bin_9_GM000090

11. 2-acyl-glycerophospho-glycerol acyltransferase (n-C16:0)
   2-Acyl-sn-glycero-3-phosphoglycerol (n-C16:0) + ATP + Hexadecanoate (n-C16:0) -> AMP + Phosphatidylglycerol (dihexadecanoyl, n-C16:0) + Diphosphate  (cytosol)
   Genes: JX_bin_9_GM000090

12. 2-acyl-glycerophospho-glycerol acyltransferase (n-C16:1)
   2-Acyl-sn-glycero-3-phosphoglycerol (n-C16:1) + ATP + Hexadecenoate (n-C16:1) -> AMP + Phosphatidylglycerol (dihexadec-9-enoyl, n-C16:1) + Diphosphate  (cytosol)
   Genes: JX_bin_9_GM000090

13. 2-acyl-glycerophospho-glycerol acyltransferase (n-C18:0)
   2-Acyl-sn-glycero-3-phosphoglycerol (n-C18:0) + ATP + Octadecanoate (n-C18:0) -> AMP + Phosphatidylglycerol (dioctadecanoyl, n-C18:0) + Diphosphate  (cytosol)
   Genes: JX_bin_9_GM000090

14. 2-acyl-glycerophospho-glycerol acyltransferase (n-C18:1)
   2-Acyl-sn-glycero-3-phosphoglycerol (n-C18:1) + ATP + Octadecenoate (n-C18:1) -> AMP + Phosphatidylglycerol (dioctadec-11-enoyl, n-C18:1) + Diphosphate  (cytosol)
   Genes: JX_bin_9_GM000090

15. Aldose reductase (acetol)
   Acetol cytosol + H+ + Nicotinamide adenine dinucleotide - reduced -> (R)-Propane-1,2-diol + Nicotinamide adenine dinucleotide  (cytosol)

16. Diacylglycerol kinase (n-C12:0)
   1,2-Diacyl-sn-glycerol (didodecanoyl, n-C12:0) + ATP -> ADP + H+ + 1,2-didodecanoyl-sn-glycerol 3-phosphate  (cytosol)

17. CDP-diacylglycerol synthetase (n-C12:0), EC 2.7.7.41
   CTP + H+ + 1,2-didodecanoyl-sn-glycerol 3-phosphate -> CDP-1,2-didodecanoylglycerol + Diphosphate  (cytosol)
   Genes: JX_bin_9_GM001076

18. Phosphatidylglycerol synthase (n-C12:0), EC 2.7.8.5
   CDP-1,2-didodecanoylglycerol + Glycerol 3-phosphate -> CMP + H+ + Phosphatidylglycerophosphate (didodecanoyl, n-C12:0)  (cytosol)

19. Phosphatidylserine syntase (n-C12:0), EC 2.7.8.8
   CDP-1,2-didodecanoylglycerol + L-Serine -> CMP + H+ + Phosphatidylserine (didodecanoyl, n-C12:0)  (cytosol)

20. Phosphatidylserine decarboxylase (n-C12:0), EC 4.1.1.65
   H+ + Phosphatidylserine (didodecanoyl, n-C12:0) -> CO2 + Phosphatidylethanolamine (didodecanoyl, n-C12:0)  (cytosol)
   Genes: JX_bin_9_GM000438

21. Diacylglycerol kinase (n-C14:0)
   1,2-Diacyl-sn-glycerol (ditetradecanoyl, n-C14:0) + ATP -> ADP + H+ + 1,2-ditetradecanoyl-sn-glycerol 3-phosphate  (cytosol)

22. CDP-diacylglycerol synthetase (n-C14:0), EC 2.7.7.41
   CTP + H+ + 1,2-ditetradecanoyl-sn-glycerol 3-phosphate -> CDP-1,2-ditetradecanoylglycerol + Diphosphate  (cytosol)
   Genes: JX_bin_9_GM001076

23. Phosphatidylglycerol synthase (n-C14:0)
   CDP-1,2-ditetradecanoylglycerol + Glycerol 3-phosphate -> CMP + H+ + Phosphatidylglycerophosphate (ditetradecanoyl, n-C14:0)  (cytosol)

24. Glycerol-3-phosphate acyltransferase (C12:0), EC 2.3.1.15
   Dodecanoyl-ACP (n-C12:0ACP) + Glycerol 3-phosphate -> 1-dodecanoyl-sn-glycerol 3-phosphate + Acyl carrier protein  (cytosol)

25. 1-tetradecanoyl-sn-glycerol 3-phosphate O-acyltransferase (n-C12:0), EC 2.3.1.51
   1-dodecanoyl-sn-glycerol 3-phosphate + Dodecanoyl-ACP (n-C12:0ACP) -> Acyl carrier protein + 1,2-didodecanoyl-sn-glycerol 3-phosphate  (cytosol)

26. Phosphatidylglycerol phosphate phosphatase (periplasm, n-C14:0), EC 3.1.3.27
   H2O + Phosphatidylglycerophosphate (didodecanoyl, n-C12:0) -> Phosphatidylglycerol (didodecanoyl, n-C12:0) + Phosphate  (periplasm)

27. Cardiolipin synthase (periplasmic, n-C12:0)
   2 Phosphatidylglycerol (didodecanoyl, n-C12:0) <-> Cardiolipin (tetradodecanoyl, n-C12:0) + Glycerol  (periplasm)

28. Cardiolipin hydrolase (periplasm, n-C12:0)
   Cardiolipin (tetradodecanoyl, n-C12:0) + H2O -> H+ + 1,2-didodecanoyl-sn-glycerol 3-phosphate + Phosphatidylglycerol (didodecanoyl, n-C12:0)  (periplasm)

29. Phosphatidate phosphatase (periplasmic, n-C12:0)
   H2O + 1,2-didodecanoyl-sn-glycerol 3-phosphate -> 1,2-Diacyl-sn-glycerol (didodecanoyl, n-C12:0) + Phosphate  (periplasm)

30. Phospholipase A1 (phosphatidylglycerol, n-C12:0) (periplasm)
   H2O + Phosphatidylglycerol (didodecanoyl, n-C12:0) -> 2-Acyl-sn-glycero-3-phosphoglycerol (n-C12:0) + Dodecanoate (n-C12:0) + H+  (periplasm)

31. Cardiolipin synthase (periplasmic, n-C14:0)
   2 Phosphatidylglycerol (ditetradecanoyl, n-C14:0) <-> Cardiolipin (tetratetradecanoyl, n-C14:0) + Glycerol  (periplasm)

32. Cardiolipin hydrolase (periplasm, n-C14:0)
   Cardiolipin (tetratetradecanoyl, n-C14:0) + H2O -> H+ + 1,2-ditetradecanoyl-sn-glycerol 3-phosphate + Phosphatidylglycerol (ditetradecanoyl, n-C14:0)  (periplasm)

33. Phosphatidate phosphatase (periplasmic, n-C14:0)
   H2O + 1,2-ditetradecanoyl-sn-glycerol 3-phosphate -> 1,2-Diacyl-sn-glycerol (ditetradecanoyl, n-C14:0) + Phosphate  (periplasm)

34. Phospholipase A1 (phosphatidylglycerol, n-C14:0) (periplasm)
   H2O + Phosphatidylglycerol (ditetradecanoyl, n-C14:0) -> 2-Acyl-sn-glycero-3-phosphoglycerol (n-C14:0) + H+ + Tetradecanoate (n-C14:0)  (periplasm)

35. Phosphatidylglycerol phosphate phosphatase (periplasm, n-C14:0)
   H2O + Phosphatidylglycerophosphate (ditetradecanoyl, n-C14:0) -> Phosphatidylglycerol (ditetradecanoyl, n-C14:0) + Phosphate  (periplasm)

36. Phospholipase A1 (phosphatidylethanolamine, n-C12:0) (periplasm)
   H2O + Phosphatidylethanolamine (didodecanoyl, n-C12:0) -> 2-Acyl-sn-glycero-3-phosphoethanolamine (n-C12:0) + Dodecanoate (n-C12:0) + H+  (periplasm)

37. Phospholipase A1 (phosphatidylethanolamine, n-C14:0) (periplasm)
   H2O + Phosphatidylethanolamine (ditetradecanoyl, n-C14:0) -> 2-Acyl-sn-glycero-3-phosphoethanolamine (n-C14:0) + H+ + Tetradecanoate (n-C14:0)  (periplasm)

38. Phospholipase A1 (phosphatidylethanolamine, n-C14:1) (periplasm)
   H2O + Phosphatidylethanolamine (ditetradec-7-enoyl, n-C14:1) -> 2-Acyl-sn-glycero-3-phosphoethanolamine (n-C14:1) + H+ + Tetradecenoate (n-C14:1)  (periplasm)

39. Phospholipase A1 (phosphatidylethanolamine, n-C16:0) (periplasm), EC 3.1.1.32
   H2O + Phosphatidylethanolamine (dihexadecanoyl, n-C16:0) -> 2-Acyl-sn-glycero-3-phosphoethanolamine (n-C16:0) + H+ + Hexadecanoate (n-C16:0)  (periplasm)

40. Phospholipase A1 (phosphatidylethanolamine, n-C16:1) (periplasm)
   H2O + Phosphatidylethanolamine (dihexadec-9enoyl, n-C16:1) -> 2-Acyl-sn-glycero-3-phosphoethanolamine (n-C16:1) + H+ + Hexadecenoate (n-C16:1)  (periplasm)

41. Phospholipase A1 (phosphatidylethanolamine, n-C18:0) (periplasm), EC 3.1.1.32
   H2O + Phosphatidylethanolamine (dioctadecanoyl, n-C18:0) -> 2-Acyl-sn-glycero-3-phosphoethanolamine (n-C18:0) + H+ + Octadecanoate (n-C18:0)  (periplasm)

42. Phospholipase A1 (phosphatidylethanolamine, n-C18:1) (periplasm)
   H2O + Phosphatidylethanolamine (dioctadec-11-enoyl, n-C18:1) -> 2-Acyl-sn-glycero-3-phosphoethanolamine (n-C18:1) + H+ + Octadecenoate (n-C18:1)  (periplasm)

43. Phospholipase A1 (phosphatidylglycerol, n-C14:1) (periplasm)
   H2O + Phosphatidylglycerol (ditetradec-7-enoyl, n-C14:1) -> 2-Acyl-sn-glycero-3-phosphoglycerol (n-C14:1) + H+ + Tetradecenoate (n-C14:1)  (periplasm)

44. Phospholipase A1 (phosphatidylglycerol, n-C16:0) (periplasm)
   H2O + Phosphatidylglycerol (dihexadecanoyl, n-C16:0) -> 2-Acyl-sn-glycero-3-phosphoglycerol (n-C16:0) + H+ + Hexadecanoate (n-C16:0)  (periplasm)

45. Phospholipase A1 (phosphatidylglycerol, n-C16:1) (periplasm)
   H2O + Phosphatidylglycerol (dihexadec-9-enoyl, n-C16:1) -> 2-Acyl-sn-glycero-3-phosphoglycerol (n-C16:1) + H+ + Hexadecenoate (n-C16:1)  (periplasm)

46. Phospholipase A1 (phosphatidylglycerol, n-C18:0) (periplasm)
   H2O + Phosphatidylglycerol (dioctadecanoyl, n-C18:0) -> 2-Acyl-sn-glycero-3-phosphoglycerol (n-C18:0) + H+ + Octadecanoate (n-C18:0)  (periplasm)

47. Phospholipase A1 (phosphatidylglycerol, n-C18:1) (periplasm)
   H2O + Phosphatidylglycerol (dioctadec-11-enoyl, n-C18:1) -> 2-Acyl-sn-glycero-3-phosphoglycerol (n-C18:1) + H+ + Octadecenoate (n-C18:1)  (periplasm)

48. Phospholipase A2 (phosphatidylethanolamine, n-C12:0) (periplasm)
   H2O + Phosphatidylethanolamine (didodecanoyl, n-C12:0) -> 1-Acyl-sn-glycero-3-phosphoethanolamine (n-C12:0) + Dodecanoate (n-C12:0) + H+  (periplasm)

49. Lysophospholipase L1 (2-acylglycerophosphoethanolamine, n-C12:0) (periplasm)
   1-Acyl-sn-glycero-3-phosphoethanolamine (n-C12:0) + H2O -> Dodecanoate (n-C12:0) + Sn-Glycero-3-phosphoethanolamine + H+  (periplasm)

Genes: JX_bin_9_GM000090, JX_bin_9_GM001076, JX_bin_9_GM000438

Subsystem: Glycerophospholipid metabolism